Pathway: Vibrio cholerae infection - Vibrio cholerae O1 MJ-1236
KEGG pathway vcj05110
Organism: Vibrio cholerae O1 MJ-1236 (Prokaryotes > Bacteria > other Gammaproteobacteria > Vibrio)
Genes are placed on KEGG's reference pathway by orthology. The organism may not use every step.
Class: Human Diseases > Infectious disease: bacterial

Interactions and regulation (reference wiring, genes placed by orthology)
  Key: -> activation, -| inhibition, => induced expression, =| repressed expression, --- binding, -+- dissociation, ..> indirect effect, -/- lost interaction, ... state change.
  VCD_000034 [hlyA] -> Cl- (phosphorylation)
  VCD_000749 [ctxB] -> D-Galactosyl-N-acetyl-D-galactosaminyl-(N-acetylneuraminyl)-D-galactosyl-D-glucosylceramide (phosphorylation)

Genes
  VCD_000034: cytolysin and hemolysin HlyA Pore-forming toxin [K10948]
  VCD_000750: enterotoxin [K10928; EC 2.4.2.36]
  VCD_000749: enterotoxin [K10929]
  VCD_002587: sialidase [K23550; EC 3.2.1.18]
  VCD_000752: accessory cholera enterotoxin [K10952]
  VCD_002895: autotransporter adhesin [K10953]
  VCD_000751: zona occludens toxin [K10954]
  VCD_003500: toxin co-regulated pilin
  VCD_003499: toxin co-regulated pilus biosynthesis protein
  VCD_003497: toxin co-regulated pilus biosynthesis protein

Modules complete in this genome
  Vibrio cholerae pathogenicity signature, cholera toxins (M00850)
